One subsystem of AGORA2 Escherichia coli KTE40, a genome-scale metabolic model of Escherichia coli KTE40, version 2.01: 9 reactions and 10 genes.

reaction | equation | compartment | EC | gene rule | PMID
(S)-3-Hydroxybutanoyl-coa[c] 3-epimerase | (S)-3-hydroxybutanoyl-CoA(4-) ⇌ (R)-3-hydroxybutanoyl-CoA(4-) | cytosol | 5.1.2.3 | (WGA_RS17160 or WGA_RS01130) or (WGA_RS01130 or WGA_RS17160) | -
Acetyl-CoA:acetoacetyl-CoA transferase, reversible | Acetoacetyl-CoA + Acetate ⇌ Acetoacetate + Acetyl-CoA | cytosol | 2.8.3.8 | (WGA_RS04355 or WGA_RS01735) and (WGA_RS04355 or WGA_RS01730) | -
(R)-3-Hydroxybutanoate:NAD+ oxidoreductase | (R)-3-hydroxybutyrate + Nicotinamide adenine dinucleotide ⇌ Acetoacetate + proton + Nicotinamide adenine dinucleotide - reduced | cytosol | 1.1.1.30 | WGA_RS22500 | -
Acetyl-CoA:butyrate-CoA transferase, reversible | Acetate + Butanoyl-CoA ⇌ Acetyl-CoA + Butyrate | cytosol | 2.8.3.8 | (WGA_RS01730 or WGA_RS04355) and (WGA_RS01735 or WGA_RS04355) | -
glutaryl-CoA dehydrogenase | Flavin adenine dinucleotide oxidized + glutaryl-CoA(5-) + proton → crotonoyl-CoA(4-) + Carbon dioxide + Flavin adenine dinucleotide reduced | cytosol | 1.3.8.6 | - | -
acyl-CoA dehydrogenase (butanoyl-CoA) | crotonoyl-CoA(4-) + proton + Nicotinamide adenine dinucleotide - reduced ⇌ Butanoyl-CoA + Nicotinamide adenine dinucleotide | cytosol | 1.3.8.1 | WGA_RS13335 | -
malate decarboxylating oxidoreductase (decarboxylating) | D-Malate + Nicotinamide adenine dinucleotide → Carbon dioxide + Nicotinamide adenine dinucleotide - reduced + Pyruvate | cytosol | 1.1.1.83 | WGA_RS03850 and WGA_RS03850 | -
succinate-semialdehyde dehydrogenase (NAD), reversible | Water + Nicotinamide adenine dinucleotide + Succinic semialdehyde ⇌ 2 proton + Nicotinamide adenine dinucleotide - reduced + Succinate | cytosol | 1.2.1.16, 1.2.1.24 | WGA_RS05560 | -
succinate-semialdehyde dehydrogenase (NADP), reversible | Water + Nicotinamide adenine dinucleotide phosphate + Succinic semialdehyde ⇌ 2 proton + Nicotinamide adenine dinucleotide phosphate - reduced + Succinate | cytosol | 1.2.1.16 | WGA_RS22865 | -

Subsystem: Butanoate metabolism